One subsystem of AGORA2 Helicobacter pylori GAM210Bi, a genome-scale metabolic model of Helicobacter pylori GAM210Bi, version 2.01: 12 reactions and 7 genes.
Reactions are grouped by the subsystem they have in other AGORA2 strains.

reaction | equation | compartment | EC | gene rule | PMID
hydroxycinnamoyl-CoA:anthocyanidin 3,5-diglucoside 5-O-glucoside-6-O-hydroxycinnamoyltransferase | Caffeoyl-CoA + Pelargonidin 3,5-di-beta-D-glucoside <=> Coenzyme A + proton + Pelargonidin 3-glucoside 5-caffeoylglucoside | cytoplasm | - | HMPREF1404_RS05760 | -
hydroxycinnamoyl-CoA:anthocyanidin 3,5-diglucoside 5-O-glucoside-6-O-hydroxycinnamoyltransferase | Caffeoyl-CoA + Delphinidin 3,5-diglucoside <=> Coenzyme A + Delphinidin 3-glucoside 5-caffoyl-glucoside + proton | cytoplasm | - | HMPREF1404_RS05760 | -
hydroxycinnamoyl-CoA:anthocyanidin 3,5-diglucoside 5-O-glucoside-6-O-hydroxycinnamoyltransferase | 4-coumaroyl-CoA(4-) + Pelargonidin 3,5-di-beta-D-glucoside <=> Pelargonidin 3-O-beta-D-glucoside 5-O-(6-coumaroyl-beta-D-glucoside) + Coenzyme A | cytoplasm | - | HMPREF1404_RS05760 | -
hydroxycinnamoyl-CoA:anthocyanidin 3,5-diglucoside 5-O-glucoside-6-O-hydroxycinnamoyltransferase | 4-coumaroyl-CoA(4-) + Delphinidin 3,5-diglucoside <=> Delphinidin 3-O-beta-D-glucoside 5-O-(6-coumaroyl-beta-D-glucoside) + Coenzyme A | cytoplasm | - | HMPREF1404_RS05760 | -
hydroxycinnamoyl-CoA:anthocyanidin 3,5-diglucoside 5-O-glucoside-6-O-hydroxycinnamoyltransferase | Caffeoyl-CoA + Cyanin <=> Cyanidin 3-glucoside 5-caffeoylglucoside + Coenzyme A + proton | cytoplasm | - | HMPREF1404_RS05760 | -
hydroxycinnamoyl-CoA:anthocyanidin 3,5-diglucoside 5-O-glucoside-6-O-hydroxycinnamoyltransferase | 4-coumaroyl-CoA(4-) + Cyanin <=> Cyanidin 3-O-beta-D-glucoside 5-O-(6-coumaroyl-beta-D-glucoside) + Coenzyme A | cytoplasm | - | HMPREF1404_RS05760 | -
Malonyl-CoA:anthranilate N-malonyltransferase | anthranilate + Malonyl-CoA <=> Coenzyme A + N-Malonylanthranilate | cytoplasm | - | HMPREF1404_RS07865 | -
S-adenosyl-L-methionine:16-methoxy-2,3-dihydro-3-hydroxytabersonine N-methyltransferase | 16-Methoxy-2,3-dihydro-3-hydroxytabersonine + S-Adenosyl-L-methionine <=> S-Adenosyl-L-homocysteine + Deacetoxyvindoline + proton | cytoplasm | - | WP_001940403.1 or HMPREF1404_RS04550 | -
S-Adenosyl-L-methionine:5,7,4-trihydroxyflavone 4-O-methyltransferase | S-Adenosyl-L-methionine + Apigenin <=> Acacetin + S-Adenosyl-L-homocysteine + proton | cytoplasm | - | HMPREF1404_RS03705 | -
(R)-mandelate:NAD+ 2-oxidoreductase | Nicotinamide adenine dinucleotide + (R)-Mandelate <=> Benzoylformate + proton + Nicotinamide adenine dinucleotide - reduced | cytoplasm | - | WP_001940450.1 or HMPREF1404_RS04860 | -
(R)-(+)-Citronellal:NAD+ Oxidoreductase | Water + Nicotinamide adenine dinucleotide + (R)-(+)-Citronellal <=> Citronellate + 2 proton + Nicotinamide adenine dinucleotide - reduced | cytoplasm | - | WP_001940450.1 or HMPREF1404_RS04860 | -
(S)-(-)-Citronellal:NAD+ Oxidoreductase | Water + Nicotinamide adenine dinucleotide + (S)-3,7-Dimethyloct-6-enal <=> Citronellate + 2 proton + Nicotinamide adenine dinucleotide - reduced | cytoplasm | - | WP_001940450.1 or HMPREF1404_RS04860 | -

Genes: HMPREF1404_RS05760, HMPREF1404_RS07865, WP_001940403.1, HMPREF1404_RS04550, WP_001940450.1, HMPREF1404_RS04860, HMPREF1404_RS03705

Subsystem: Flavonoid, isoflavonoid, and polyphenol metabolism